Pathway: Homologous recombination - Pasteurella multocida subsp. multocida 3480
KEGG pathway pul03440
Organism: Pasteurella multocida subsp. multocida 3480 (Prokaryotes > Bacteria > other Gammaproteobacteria > Pasteurella)
Genes are placed on KEGG's reference pathway by orthology. The organism may not use every step.
Class: Genetic Information Processing > Replication and repair

Genes:
- NT08PM_1140: single-stranded-DNA-specific exonuclease RecJ [K07462; EC 3.1.-.-]
- NT08PM_0055: single-strand binding protein [K03111]
- NT08PM_1457: single-strand binding protein family [K03111]
- NT08PM_0003: DNA replication and repair protein, putative [K03629]
- NT08PM_1528: DNA repair protein RecO [K03584]
- NT08PM_1125: recombination protein RecR [K06187]
- NT08PM_1578: protein RecA [K03553]
- NT08PM_0156: DNA polymerase I [K02335; EC 2.7.7.7]
- NT08PM_0254: holliday junction DNA helicase RuvA [K03550]
- NT08PM_0255: holliday junction DNA helicase RuvB [K03551; EC 5.6.2.4]
- NT08PM_0253: crossover junction endodeoxyribonuclease RuvC [K01159; EC 3.1.21.10]
- NT08PM_0333: ATP-dependent DNA helicase RecG [K03655; EC 5.6.2.4]
- NT08PM_0790: exodeoxyribonuclease V, beta subunit [K03582; EC 3.1.11.5]
- NT08PM_0272: exodeoxyribonuclease V, gamma subunit [K03583; EC 3.1.11.5]
- NT08PM_0789: exodeoxyribonuclease V, alpha subunit [K03581; EC 3.1.11.5]
- NT08PM_1360: DNA polymerase III alpha subunit [K02337; EC 2.7.7.7]
- NT08PM_0002: DNA polymerase III, beta subunit, putative [K02338; EC 2.7.7.7]
- NT08PM_0952: DNA polymerase III subunit gamma/tau [K02343; EC 2.7.7.7]
- NT08PM_2251: DNA polymerase III, delta subunit [K02340; EC 2.7.7.7]
- NT08PM_2009: DNA polymerase III, delta' subunit [K02341; EC 2.7.7.7]
- NT08PM_1230: DNA polymerase III, epsilon subunit [K02342; EC 2.7.7.7]
- NT08PM_0439: DNA polymerase III, chi subunit [K02339; EC 2.7.7.7]
- NT08PM_0274: DNA polymerase III, psi subunit [K02344; EC 2.7.7.7]
- NT08PM_0026: primosomal protein N', putative [K04066; EC 5.6.2.4]
- NT08PM_2288: hypothetical protein [K02686]
- NT08PM_0241: hypothetical protein [K04067]
